Histidine Metabolism in an organism or community that the file does not name
Subsystem of iECs_1301_b (domvie/RobustQ), a genome-scale metabolic model of an organism or community that the file does not name. It holds 10 reactions and 9 genes.

1. phosphoribosylpyrophosphate synthetase (PRPPS), EC 2.7.6.1
   alpha-D-Ribose 5-phosphate + ATP <=> AMP + 5-Phospho-alpha-D-ribose 1-diphosphate + H+  (cytoplasm)
   Genes: ECs1712

2. ATP phosphoribosyltransferase (ATPPRT), EC 2.4.2.17
   5-Phospho-alpha-D-ribose 1-diphosphate + ATP => 1-(5-Phosphoribosyl)-ATP + Diphosphate  (cytoplasm)
   Genes: ECs2820

3. phosphoribosyl-ATP pyrophosphatase (PRATPP), EC 3.6.1.31
   1-(5-Phosphoribosyl)-ATP + H2O => 1-(5-Phosphoribosyl)-AMP + H+ + Diphosphate  (cytoplasm)
   Genes: ECs2827

4. phosphoribosyl-AMP cyclohydrolase (PRAMPC), EC 3.5.4.19
   H2O + 1-(5-Phosphoribosyl)-AMP => 1-(5-Phosphoribosyl)-5-[(5-phosphoribosylamino)methylideneamino]imidazole-4-carboxamide  (cytoplasm)
   Genes: ECs2827

5. 1-(5-phosphoribosyl)-5-[(5-phosphoribosylamino)methylideneamino)imidazole-4-carboxamide isomerase (PRMICI), EC 5.3.1.16
   1-(5-Phosphoribosyl)-5-[(5-phosphoribosylamino)methylideneamino]imidazole-4-carboxamide <=> 5-[(5-phospho-1-deoxyribulos-1-ylamino)methylideneamino]-1-(5-phosphoribosyl)imidazole-4-carboxamide  (cytoplasm)
   Genes: ECs2825

6. Imidazole-glycerol-3-phosphate synthase (IG3PS), EC 2.4.2.-, 4.1.3.-, 4.3.2.
   L-Glutamine + 5-[(5-phospho-1-deoxyribulos-1-ylamino)methylideneamino]-1-(5-phosphoribosyl)imidazole-4-carboxamide => 5-Amino-1-(5-Phospho-D-ribosyl)imidazole-4-carboxamide + H+ + D-erythro-1-(Imidazol-4-yl)glycerol 3-phosphate + L-Glutamate  (cytoplasm)
   Genes: ECs2824 and ECs2826

7. imidazoleglycerol-phosphate dehydratase (IGPDH), EC 4.2.1.19
   D-erythro-1-(Imidazol-4-yl)glycerol 3-phosphate => 3-(Imidazol-4-yl)-2-oxopropyl phosphate + H2O  (cytoplasm)
   Genes: ECs2823

8. histidinol-phosphate transaminase (HSTPT), EC 2.6.1.9
   3-(Imidazol-4-yl)-2-oxopropyl phosphate + L-Glutamate => 2-Oxoglutarate + L-Histidinol phosphate  (cytoplasm)
   Genes: ECs2822

9. histidinol-phosphatase (HISTP), EC 3.1.3.15
   H2O + L-Histidinol phosphate => Phosphate + L-Histidinol  (cytoplasm)
   Genes: ECs2823

10. histidinol dehydrogenase (HISTD), EC 1.1.1.23
   H2O + 2 NAD+ + L-Histidinol => L-Histidine + 2 NADH + 3 H+  (cytoplasm)
   Genes: ECs2821

Genes: ECs2820, ECs2821, ECs2823, ECs2822, ECs2824, ECs2826, ECs2827, ECs2825, ECs1712